HOT1A3_5OrMore_gapfill_model_SEED_model (wosnat/HOT1A3-model): Nicotinate and nicotinamide metabolism
Organism: an organism or community that the file does not name
11 reactions and 9 genes.
The model file names no subsystems; reactions are grouped by the subsystem or pathway that their identifiers have in BiGG, VMH, KEGG or MetaCyc, so a group may be only a fragment of its pathway.

1. NADPH:NAD+ oxidoreductase (B-specific) (rxn00083_c0), EC 1.6.1.1, 1.6.1.2, 1.6.1.3
   NAD + NADPH => NADH + NADP  (cytosol_0)
   Genes: ACZ81_RS16255

2. ATP:NAD+ 2'-phosphotransferase (rxn00077_c0), EC 2.7.1.23
   ATP + NAD <=> NADP + ADP + H+  (cytosol_0)
   Genes: ACZ81_RS06990

3. NAD+ phosphohydrolase (rxn00076_c0), EC 3.6.1.22, 3.6.1.9
   H2O + NAD => AMP + 2 H+ + Nicotinamide ribonucleotide  (cytosol_0)
   Genes: ACZ81_RS18345

4. Nicotinamide ribonucleotide phosphohydrolase (rxn01670_c0), EC 3.1.3.5
   H2O + Nicotinamide ribonucleotide => Phosphate + N-Ribosylnicotinamide  (cytosol_0)
   Genes: ACZ81_RS19360

5. L aspartate oxygen oxidoreductase (rxn00338_c0), EC 1.4.3.16
   O2 + L-Aspartate => H2O2 + H+ + Iminoaspartate  (cytosol_0)
   Genes: ACZ81_RS13140

6. glycerone phosphate iminosuccinate alkyltransferase cyclizing (rxn02988_c0), EC 2.5.1.72
   Glycerone-phosphate + Iminoaspartate => 2 H2O + Phosphate + Quinolinate  (cytosol_0)
   Genes: ACZ81_RS06460

7. Nicotinate nucleotide pyrophosphate phosphoribosyltransferase carboxylating (rxn02402_c0), EC 2.4.2.19
   H+ + PRPP + Quinolinate => CO2 + PPi + Nicotinate ribonucleotide  (cytosol_0)
   Genes: ACZ81_RS14680

8. Nicotinate D-ribonucleotide phosphohydrolase (rxn02400_c0), EC 3.1.3.5
   H2O + Nicotinate ribonucleotide => Phosphate + Nicotinate D-ribonucleoside  (cytosol_0)
   Genes: ACZ81_RS19360

9. ATP:nicotinamide-nucleotide adenylyltransferase (rxn02155_c0), EC 2.7.7.1, 2.7.7.18
   ATP + Nicotinate ribonucleotide <=> PPi + Deamido-NAD  (cytosol_0)
   Genes: ACZ81_RS09325

10. deamido NAD plus ammonia ligase AMP forming (rxn00138_c0), EC 6.3.1.5, 6.3.5.1
   ATP + NH3 + Deamido-NAD => NAD + PPi + AMP + 2 H+  (cytosol_0)
   Genes: ACZ81_RS13180

11. Deamino-NAD+ nucleotidohydrolase (rxn02154_c0), EC 3.6.1.22, 3.6.1.9
   Nicotinate ribonucleotide + 2 H+ + AMP => Deamido-NAD + H2O  (cytosol_0)
   Genes: unknown gene

Genes: ACZ81_RS16255, ACZ81_RS06990, ACZ81_RS06460, ACZ81_RS19360, ACZ81_RS14680, ACZ81_RS09325, ACZ81_RS18345, ACZ81_RS13140, ACZ81_RS13180